Synthesis and degradation of ketone bodies in Methanosarcina mazei Tuc01
Subsystem of Path2Models BMID000000142547, a genome-scale metabolic model of Methanosarcina mazei Tuc01. It holds 2 reactions and 2 genes.
The model assigns no subsystems; reactions are grouped by the KEGG pathway of their KEGG reaction, so a group may be only a fragment of its pathway. Arrows are two-way because the pipeline did not curate directions.

1. acetyl-CoA:acetoacetyl-CoA C-acetyltransferase (thioester-hydrolysing, carboxymethyl-forming), EC 2.3.3.10, 4.1.3.5
   H(+) + CoA + (3S)-3-hydroxy-3-methylglutaryl-CoA(5-) <-> acetoacetyl-CoA(4-) + H2O + acetyl-CoA(4-)  (intracellular)
   Genes: MMTUC01_RS04160

2. Acetyl-CoA:acetyl-CoA C-acetyltransferase, EC 2.3.1.16, 2.3.1.9
   CoA + acetoacetyl-CoA(4-) <-> 2 acetyl-CoA(4-)  (intracellular)
   Genes: MMTUC01_RS04155

Genes: MMTUC01_RS04155, MMTUC01_RS04160